One subsystem of EMBL GEMs Bacillus persicus B48 IBRC M 10115 DSM 25386 CECT 8001, a genome-scale metabolic model of Bacillus persicus B48 IBRC M 10115 DSM 25386 CECT 8001: 7 reactions and 9 genes.
The model file names no subsystems; reactions are grouped by the subsystem or pathway that their identifiers have in BiGG, VMH, KEGG or MetaCyc, so a group may be only a fragment of its pathway.

- H2O + 2-Methylprop-2-enoyl-CoA → (S)-3-Hydroxyisobutyryl-CoA in the cytosol. 3-hydroxyacyl-CoA dehydratase (3-hydroxyisobutyryl-CoA) (mitochondria) (EC 4.2.1.17), no gene assigned.
- H2O + Trans-2-Methylbut-2-enoyl-CoA ⇌ (S)-3-Hydroxy-2-methylbutyryl-CoA in the cytosol. 2 Methylprop 2 enoyl CoA  2 Methylbut 2 enoyl CoA (EC 4.2.1.17), encoded by WP_090741477.1 or WP_090747038.1.
- Nicotinamide adenine dinucleotide + (S)-3-Hydroxy-2-methylbutyryl-CoA ⇌ H+ + Nicotinamide adenine dinucleotide - reduced + 2-Methyl-3-acetoacetyl-CoA in the cytosol. 3 hydroxyacyl CoA dehydrogenase  2 Methylacetoacetyl CoA (EC 1.1.1.35), encoded by WP_090743531.1.
- Coenzyme A + 2-Methyl-3-acetoacetyl-CoA → Acetyl-CoA + Propanoyl-CoA in the cytosol. 2-Methylacetyl-CoA thiolase (EC 2.3.1.9), encoded by WP_090743128.1 or WP_090744780.1.
- 4-Methyl-2-oxopentanoate + Coenzyme A + Nicotinamide adenine dinucleotide → CO2 + Nicotinamide adenine dinucleotide - reduced + Isovaleryl-CoA in the cytosol. 2-oxoisovalerate dehydrogenase (acylating; 4-methyl-2-oxopentaoate) (EC 1.2.1.25), encoded by WP_090744836.1 and WP_090744839.1 and WP_090744842.1 and WP_090744845.1.
- 3-Methyl-2-oxobutanoate + Coenzyme A + Nicotinamide adenine dinucleotide → CO2 + Nicotinamide adenine dinucleotide - reduced + Isobutyryl-CoA in the cytosol. 2-oxoisovalerate dehydrogenase (acylating; 3-methyl-2-oxobutanoate) (EC 1.2.1.25), encoded by WP_090744836.1 and WP_090744839.1 and WP_090744842.1 and WP_090744845.1.
- (S)-3-Methyl-2-oxopentanoate + Coenzyme A + Nicotinamide adenine dinucleotide → CO2 + Nicotinamide adenine dinucleotide - reduced + 2-Methylbutanoyl-CoA in the cytosol. 2-oxoisovalerate dehydrogenase (acylating; 3-methyl-2-oxopentanoate) (EC 1.2.1.25), encoded by WP_090744836.1 and WP_090744839.1 and WP_090744842.1 and WP_090744845.1.

Genes: WP_090741477.1, WP_090747038.1, WP_090743531.1, WP_090743128.1, WP_090744780.1, WP_090744836.1, WP_090744839.1, WP_090744842.1, WP_090744845.1

Subsystem: Valine, leucine and isoleucine degradation